# One carbon pool by folate - Streptomyces sp. JH002
KEGG pathway strj00670
Organism: Streptomyces sp. JH002 (Prokaryotes > Bacteria > Actinomycetota > Streptomyces)
The steps and any description are KEGG's general ones. This genome's genes are matched to them by orthology.
Class: Metabolism > Metabolism of cofactors and vitamins

[Methionine degradation (module M00035, complete in this genome)]
1. L-Methionine => S-Adenosyl-L-methionine. Orthophosphate + Diphosphate + S-Adenosyl-L-methionine <=> ATP + L-Methionine + H2O (R00177, EC 2.5.1.6). Catalysed by S-adenosylmethionine synthetase: metK (H7827_27105).
2. S-Adenosyl-L-methionine => S-Adenosyl-L-homocysteine. S-Adenosyl-L-methionine + DNA cytosine <=> S-Adenosyl-L-homocysteine + 5-Methylcytosine in DNA (R04858, EC 2.1.1.37). Catalysed by DNA (cytosine-5)-methyltransferase 1: H7827_07400, H7827_13170.
3. S-Adenosyl-L-homocysteine => L-Homocysteine. S-Adenosyl-L-homocysteine + H2O <=> Adenosine + L-Homocysteine (R00192, EC 3.13.2.1). Catalysed by adenosylhomocysteinase: ahcY (H7827_19425).
4. L-Serine + L-Homocysteine => L-Cystathionine. L-Serine + L-Homocysteine <=> L-Cystathionine + H2O (R01290, EC 4.2.1.22). Catalysed by cystathionine beta-synthase: H7827_19170.

[C1-unit interconversion, prokaryotes (module M00140, partly present)]
1. Tetrahydrofolate <=> 5,10-Methylenetetrahydrofolate. 5,10-Methylenetetrahydrofolate + Glycine + H2O <=> Tetrahydrofolate + L-Serine (R00945, EC 2.1.2.1). Catalysed by glycine hydroxymethyltransferase: H7827_02550, H7827_06510.
2. 5,10-Methylenetetrahydrofolate <=> 5,10-Methenyltetrahydrofolate. 5,10-Methylenetetrahydrofolate + NADP+ <=> 5,10-Methenyltetrahydrofolate + NADPH (R01220, EC 1.5.1.5). Catalysed by methylenetetrahydrofolate dehydrogenase (NADP+) / methenyltetrahydrofolate cyclohydrolase: H7827_11020, H7827_18315.
3. 5,10-Methenyltetrahydrofolate <=> 10-Formyltetrahydrofolate. 5,10-Methenyltetrahydrofolate + H2O <=> 10-Formyltetrahydrofolate + H+ (R01655, EC 3.5.4.9). Catalysed by methylenetetrahydrofolate dehydrogenase (NADP+) / methenyltetrahydrofolate cyclohydrolase: H7827_11020, H7827_18315; methenyltetrahydrofolate cyclohydrolase: H7827_18320.
4. 10-Formyltetrahydrofolate <=> Tetrahydrofolate. Reaction R00943. No gene is listed for this step.

[Further reactions]
L-Cystathionine => L-Cysteine. L-Cystathionine + H2O <=> L-Cysteine + Ammonia + 2-Oxobutanoate (R01001, EC 4.4.1.1). Catalysed by cystathionine gamma-lyase: H7827_15000.
Betaine aldehyde => Betaine. Betaine aldehyde + NAD+ + H2O <=> Betaine + NADH + 2 H+ (R02565, EC 1.2.1.8). Catalysed by betaine-aldehyde dehydrogenase: H7827_05815.
Betaine aldehyde => Betaine. Betaine aldehyde + NADP+ + H2O <=> Betaine + NADPH + 2 H+ (R02566, EC 1.2.1.8). Catalysed by betaine-aldehyde dehydrogenase: H7827_05815.
5-Methyltetrahydrofolate <=> Tetrahydrofolate. 5-Methyltetrahydrofolate + L-Homocysteine <=> Tetrahydrofolate + L-Methionine (R00946, EC 2.1.1.13). Catalysed by 5-methyltetrahydrofolate--homocysteine methyltransferase: metH (H7827_26295).
Tetrahydrofolate <=> 5,10-Methylenetetrahydrofolate. [Protein]-S8-aminomethyldihydrolipoyllysine + Tetrahydrofolate <=> Dihydrolipoylprotein + 5,10-Methylenetetrahydrofolate + Ammonia (R04125, EC 2.1.2.10). Catalysed by glycine cleavage system T protein (aminomethyltransferase): gcvT (H7827_06500).
5,10-Methylenetetrahydrofolate <=> Tetrahydrofolate. 5,10-Methylenetetrahydrofolate + dUMP + NADPH + H+ <=> Tetrahydrofolate + dTMP + NADP+ (R06613, EC 2.1.1.148). Catalysed by thymidylate synthase (FAD): thyX (H7827_05485).
5,10-Methylenetetrahydrofolate => 5-Methyltetrahydrofolate. 5-Methyltetrahydrofolate + NAD+ <=> 5,10-Methylenetetrahydrofolate + NADH + H+ (R07168, EC 1.5.1.54). Catalysed by methylenetetrahydrofolate reductase (NADH): metF (H7827_23470).
5,10-Methenyltetrahydrofolate => Folinic acid. Folinic acid <=> 5,10-Methenyltetrahydrofolate + H2O (R02300, EC 2.1.2.10). Catalysed by glycine cleavage system T protein (aminomethyltransferase): gcvT.
Folinic acid => 5,10-Methenyltetrahydrofolate. ATP + Folinic acid + H+ <=> ADP + Orthophosphate + 5,10-Methenyltetrahydrofolate (R02301, EC 6.3.3.2). Catalysed by 5-formyltetrahydrofolate cyclo-ligase: H7827_18375.
5,10-Methenyltetrahydrofolate => Tetrahydrofolate. 5'-Phosphoribosylglycinamide + 5,10-Methenyltetrahydrofolate + H2O <=> 5'-Phosphoribosyl-N-formylglycinamide + Tetrahydrofolate (R04326, EC 2.1.2.2). Catalysed by phosphoribosylglycinamide formyltransferase 1: purN (H7827_11045).
10-Formyltetrahydrofolate => Tetrahydrofolate. 10-Formyltetrahydrofolate + H2O <=> Formate + Tetrahydrofolate (R00944, EC 3.5.1.10). Catalysed by formyltetrahydrofolate deformylase: purU (H7827_11550).
10-Formyltetrahydrofolate <=> Tetrahydrofolate. 10-Formyltetrahydrofolate + 5'-Phosphoribosylglycinamide <=> Tetrahydrofolate + 5'-Phosphoribosyl-N-formylglycinamide (R04325, EC 2.1.2.2). Catalysed by phosphoribosylglycinamide formyltransferase 1: purN.
10-Formyltetrahydrofolate <=> Tetrahydrofolate. 10-Formyltetrahydrofolate + 1-(5'-Phosphoribosyl)-5-amino-4-imidazolecarboxamide <=> Tetrahydrofolate + 1-(5'-Phosphoribosyl)-5-formamido-4-imidazolecarboxamide (R04560, EC 2.1.2.3). Catalysed by phosphoribosylaminoimidazolecarboxamide formyltransferase / IMP cyclohydrolase: purH (H7827_11040).
L-Homocysteine => L-Methionine. S-Methyl-L-methionine + L-Homocysteine <=> 2 L-Methionine (R11063, EC 2.1.1.10). Catalysed by homocysteine S-methyltransferase: mmuM (H7827_04880).

[Other genes on the map]
gcvP (H7827_27300): (GenBank) aminomethyl-transferring glycine dehydrogenase [K00281; EC 1.4.4.2]
lpdA (H7827_16660): (GenBank) dihydrolipoyl dehydrogenase [K00382; EC 1.8.1.4]
lpdA (H7827_23150): (GenBank) dihydrolipoyl dehydrogenase [K00382; EC 1.8.1.4]
gcvH (H7827_06505): (GenBank) glycine cleavage system protein GcvH [K02437]

[Modules complete in this genome]
Methionine degradation (M00035)
Cysteine biosynthesis, homocysteine + serine => cysteine (M00338)
Glycine cleavage system (M00621)
